Pathway: Nitrogen cycle - Prodigiosinella aquatilis
KEGG pathway prod01310
Organism: Prodigiosinella aquatilis (Prokaryotes > Bacteria > Enterobacteria > Prodigiosinella)
The steps and any description are KEGG's general ones. This genome's genes are matched to them by orthology.
Class: Pathway map

Reactions
* Nitrogen => Ammonia. 16 ATP + Nitrogen + 8 Reduced ferredoxin + 8 H+ + 16 H2O <=> 16 Orthophosphate + 16 ADP + 8 Oxidized ferredoxin + 2 Ammonia + Hydrogen (R05185, EC 1.18.6.1). Catalysed by nitrogenase molybdenum-iron protein alpha chain: nifD (PCO85_20210); nitrogenase iron protein NifH: nifH (PCO85_20215); nitrogenase molybdenum-iron protein beta chain: nifK (PCO85_20205).

Modules complete in this genome
* Nitrogen fixation, nitrogen => ammonia (M00175)
